Amino acids and related molecules in Pseudomonas aeruginosa PAO1
Subsystem of Model Exported from COBRA Toolbox (FioSysBio/findtargetsweb_old), a genome-scale metabolic model of Pseudomonas aeruginosa PAO1. It holds 5 reactions and 4 genes.
The model file names no subsystems; reactions are grouped by the subsystem or pathway that their identifiers have in BiGG, VMH, KEGG or MetaCyc, so a group may be only a fragment of its pathway.

- (R)-2,3-Dihydroxy-3-methylpentanoate -> R 2 Oxo 3 methylpentanoate C6H9O3 + H2O in the cytoplasm. Dihydroxy acid dehydratase  2 3 dihydroxy 3 methylpentanoate, encoded by ilvD.
- R 2 Oxo 3 methylpentanoate C6H9O3 + H+ + Nicotinamide adenine dinucleotide - reduced + Ammonium -> H2O + L-Isoleucine + Nicotinamide adenine dinucleotide in the cytoplasm. Isoleucine dehydrogenase (EC 1.4.1.20, 1.4.1.9), encoded by ldh.
- H2O + L-Isoleucine + Nicotinamide adenine dinucleotide -> R 2 Oxo 3 methylpentanoate C6H9O3 + H+ + Nicotinamide adenine dinucleotide - reduced + Ammonium in the cytoplasm. Isoleucine dehydrogenase (EC 1.4.1.20, 1.4.1.9), encoded by ldh.
- 1 2 dihydroxy 3 keto 5 methylthiopentene C6H8O3S + O2 -> 3 Methylthiopropionate C4H7O2S + Carbon monoxide + Formate in the cytoplasm. 1 2 dihydroxy 3 keto 5 methylthiopentene dioxygenase  3 methylthiopropionate, encoded by PA1684.
- N Formyl L methionine C6H10NO3S + H2O -> Formate + L-Methionine in the cytoplasm. Formylmethionine deformylase (EC 3.5.1.31), encoded by PA1122.

Genes: ilvD, PA1684, PA1122, ldh